One subsystem of HOT1A3_carveme_annotations_gapfill_model_SEED_model (wosnat/HOT1A3-model), a genome-scale metabolic model of an organism or community that the file does not name: 6 reactions and 5 genes.
The model file names no subsystems; reactions are grouped by the subsystem or pathway that their identifiers have in BiGG, VMH, KEGG or MetaCyc, so a group may be only a fragment of its pathway.

reaction | equation | compartment | EC | gene rule | PMID
ATP:D-fructose-6-phosphate 1-phosphotransferase | ATP + D-fructose-6-phosphate -> ADP + H+ + D-fructose-1,6-bisphosphate | cytosol_0 | 2.7.1.11 | ACZ81_RS10020 | -
D-Fructose-1,6-bisphosphate 1-phosphohydrolase | H2O + D-fructose-1,6-bisphosphate -> Phosphate + D-fructose-6-phosphate | cytosol_0 | 3.1.3.11 | ACZ81_RS00890 | -
D fructose 1 6 bisphosphate D glyceraldehyde 3 phosphate lyase glycerone phosphate forming | D-fructose-1,6-bisphosphate <-> Glycerone-phosphate + Glyceraldehyde3-phosphate | cytosol_0 | 4.1.2.13 | ACZ81_RS03955 | -
S-(hydroxymethyl)glutathione dehydrogenase | NAD + S-(Hydroxymethyl)glutathione <-> NADH + H+ + S-Formylglutathione | cytosol_0 | 1.-.-.-, 1.1.1.284 | ACZ81_RS15075 | -
S-Formylglutathione hydrolase | H2O + S-Formylglutathione <-> GSH + Formate + H+ | cytosol_0 | 3.1.2.12 | ACZ81_RS16350 | -
S-(hydroxymethyl)glutathione synthase | GSH + Formaldehyde <-> S-(Hydroxymethyl)glutathione | cytosol_0 | 4.4.1.22 | unknown gene | -

Subsystem: Methane metabolism